Transport, Outer Membrane Porin in Wolbachia endosymbiont of Onchocerca ochengi wOo
Subsystem of EMBL GEMs Wolbachia endosymbiont of Onchocerca ochengi wOo, a genome-scale metabolic model of Wolbachia endosymbiont of Onchocerca ochengi wOo. It holds 20 reactions and 1 gene.
The model file names no subsystems; reactions are grouped by the subsystem or pathway that their identifiers have in BiGG, VMH, KEGG or MetaCyc, so a group may be only a fragment of its pathway.

1. LalaDgluMdap (tripeptide) transport via diffusion (extracellular to periplasm)
   L-alanine-D-glutamate-meso-2,6-diaminoheptanedioate [extracellular space] <=> L-alanine-D-glutamate-meso-2,6-diaminoheptanedioate [periplasm]

2. LalaDgluMdapDala (pentapeptide) transport via diffusion (extracellular to periplasm)
   L-alanine-D-glutamate-meso-2,6-diaminoheptanedioate-D-alanine [extracellular space] <=> L-alanine-D-glutamate-meso-2,6-diaminoheptanedioate-D-alanine [periplasm]

3. Agmatine transport via diffusion (extracellular to periplasm)
   Agmatine [extracellular space] <=> Agmatine [periplasm]

4. Alpha-ketoglutarate transport via diffusion (extracellular to periplasm)
   2-Oxoglutarate [extracellular space] <=> 2-Oxoglutarate [periplasm]

5. D-alanyl-D-alanine (DalaDala) transport via diffusion (extracellular to periplasm)
   D-Alanyl-D-alanine [extracellular space] <=> D-Alanyl-D-alanine [periplasm]

6. GlcNAc-anhMurNAc transport via diffusion (extracellular to periplasm)
   N-Acetyl-D-glucosamine(anhydrous)N-Acetylmuramic acid [extracellular space] <=> N-Acetyl-D-glucosamine(anhydrous)N-Acetylmuramic acid [periplasm]

7. L-arginine transport via diffusion (extracellular to periplasm)
   L-Arginine [extracellular space] <=> L-Arginine [periplasm]

8. Iron (III) transport via diffusion (extracellular to periplasm)
   Fe3+ [extracellular space] <=> Fe3+ [periplasm]

9. Glycero-3-phosphoethanolamine transport via diffusion (extracellular to periplasm)
   Sn-Glycero-3-phosphoethanolamine [extracellular space] <=> Sn-Glycero-3-phosphoethanolamine [periplasm]

10. Glycerophoglycerol transport via diffusion (extracellular to periplasm)
   Glycerophosphoglycerol [extracellular space] <=> Glycerophosphoglycerol [periplasm]

11. Beta D-galactose transport via diffusion (extracellular to periplasm)
   Beta D-Galactose [extracellular space] <=> Beta D-Galactose [periplasm]

12. D-galactose transport via diffusion (extracellular to periplasm)
   D-Galactose [extracellular space] <=> D-Galactose [periplasm]

13. Glycine betaine transport via diffusion (extracellular to periplasm)
   Glycine betaine [extracellular space] <=> Glycine betaine [periplasm]

14. Glycerol transport via diffusion (extracellular to periplasm)
   Glycerol [extracellular space] <=> Glycerol [periplasm]

15. H2O transport via diffusion (extracellular to periplasm)
   H2O [extracellular space] <=> H2O [periplasm]
   Genes: WP_014868991.1 (can also be spontaneous)

16. Hydrogen transport via diffusion (extracellular to periplasm)
   H2 [extracellular space] <=> H2 [periplasm]

17. Hypoxanthine transport via diffusion (extracellular to periplasm)
   Hypoxanthine [extracellular space] <=> Hypoxanthine [periplasm]

18. Ammonia transport via diffusion (extracellular to periplasm)
   Ammonium [extracellular space] <=> Ammonium [periplasm]
   Genes: none (spontaneous)

19. Oxygen transport via diffusion (extracellular to periplasm)
   O2 [extracellular space] <=> O2 [periplasm]

20. Phosphate transport via diffusion (extracellular to periplasm)
   Phosphate [extracellular space] <=> Phosphate [periplasm]